sitosterol degradation to androstenedione in an organism or community that the file does not name
Subsystem of Fischerella-sp-NIES-3754 (paromita98/RECONSTRUCTION-OF-GENOME-SCALE-METABOLIC-MODEL), a genome-scale metabolic model of an organism or community that the file does not name. It holds 41 reactions.

reaction | equation | compartment | EC | gene rule | PMID
rxn00598_c0: Succinyl-CoA:acetyl-CoA C-acyltransferase | CoA + 3-Oxoadipyl-CoA → Acetyl-CoA + Succinyl-CoA | cytosol | 2.3.1.9, 2.3.1.16 | - | -
rxn00676_c0: acetyl-CoA:propanoyl-CoA 2-C-acetyltransferase | Acetyl-CoA + Propionyl-CoA ⇌ CoA + 2-Methylacetoacetyl-CoA | cytosol | 2.3.1.9, 2.3.1.16 | - | -
rxn00874_c0: butanoyl-CoA:acetyl-CoA C-butanoyltransferase | Acetyl-CoA + Butyryl-CoA ⇌ CoA + 3-Oxohexanoyl-CoA | cytosol | 2.3.1.9, 2.3.1.16 | - | -
rxn02680_c0: Octanoyl-CoA:acetyl-CoA C-acyltransferase | Acetyl-CoA + Octanoyl-CoA ⇌ CoA + 3-Oxodecanoyl-CoA | cytosol | 2.3.1.9, 2.3.1.16 | - | -
rxn02804_c0: myristoyl-CoA:acetylCoA C-myristoyltransferase | Acetyl-CoA + Myristoyl-CoA ⇌ CoA + 3-Oxopalmitoyl-CoA | cytosol | 2.3.1.9, 2.3.1.16 | - | -
rxn03243_c0: Decanoyl-CoA:acetyl-CoA C-acyltransferase | Acetyl-CoA + Decanoyl-CoA ⇌ CoA + 3-Oxododecanoyl-CoA | cytosol | 2.3.1.9, 2.3.1.16 | - | -
rxn03248_c0: Hexanoyl-CoA:acetyl-CoA C-acyltransferase | Acetyl-CoA + Hexanoyl-CoA ⇌ CoA + 3-Oxooctanoyl-CoA | cytosol | 2.3.1.9, 2.3.1.16 | - | -
rxn03796_c0: rxn03796 | CoA + Benzoyl acetyl-CoA ⇌ H+ + Acetyl-CoA + Benzoyl-CoA | cytosol | 2.3.1.9, 2.3.1.16 | - | -
rxn05831_c0: Acyl-CoA:acetyl-CoA C-acyltransferase | Acetyl-CoA + Acyl-CoA ⇌ CoA + 3-Oxoacyl-CoA | cytosol | 2.3.1.9, 2.3.1.16 | - | -
rxn06510_c0: Lauroyl-CoA:acetyl-CoA C-acyltransferase | Acetyl-CoA + Lauroyl-CoA ⇌ CoA + 3-Oxotetradecanoyl-CoA | cytosol | 2.3.1.9, 2.3.1.16 | - | -
rxn07681_c0: rxn07681 | Acetyl-CoA + OPC6-CoA ⇌ CoA + 3-Oxo-OPC8-CoA | cytosol | 2.3.1.9, 2.3.1.16 | - | -
rxn07685_c0: rxn07685 | Acetyl-CoA + OPC4-CoA ⇌ CoA + 3-Oxo-OPC6-CoA | cytosol | 2.3.1.9, 2.3.1.16 | - | -
rxn07689_c0: rxn07689 | Acetyl-CoA + (+)-7-Isojasmonic acid CoA ⇌ CoA + 3-Oxo-OPC4-CoA | cytosol | 2.3.1.9, 2.3.1.16 | - | -
rxn07727_c0: rxn07727 | Acetyl-CoA + (4Z,7Z,10Z,13Z,16Z,19Z)-Docosahexaenoyl-CoA ⇌ CoA + (6Z,9Z,12Z,15Z,18Z,21Z)-3-Oxotetracosahexa-6,9,12,15,18,21-enoyl-CoA | cytosol | 2.3.1.9, 2.3.1.16 | - | -
rxn07743_c0: rxn07743 | Acetyl-CoA + (4Z,7Z,10Z,13Z,16Z)-Docosapentaenoyl-CoA ⇌ CoA + (6Z,9Z,12Z,15Z,18Z)-3-Oxotetracosapenta-6,9,12,15,18-enoyl-CoA | cytosol | 2.3.1.9, 2.3.1.16 | - | -
rxn07880_c0: 7-methyl-3-oxo-6-octenoyl-CoA:acetyl-CoA C-acyltransferase | CoA + 7-Methyl-3-oxo-6-octenoyl-CoA ⇌ Acetyl-CoA + 5-Methylhex-4-enoyl-CoA | cytosol | 2.3.1.9, 2.3.1.16 | - | -
rxn07884_c0: 3-methylcrotonyl-CoA:acetyl-CoA C-acyltransferase | CoA + 5-Methyl-3-oxo-4-hexenoyl-CoA ⇌ H+ + Acetyl-CoA + Dimethylacryloyl-CoA | cytosol | 2.3.1.9, 2.3.1.16 | - | -
rxn01337_c0: 3beta-Hydroxyandrost-5-en-17-one:NAD+ 3-oxidoreductase/delta5-delta-4 isomerase | NAD + DHA ⇌ H+ + NADH + Androstenedione | cytosol | 1.1.1.145 | - | -
rxn01339_c0: 3beta-Hydroxyandrost-5-en-17-one:NADP+ 3-oxidoreductase | NADP + DHA ⇌ H+ + NADPH + Androstenedione | cytosol | 1.1.1.145 | - | -
rxn01586_c0: Pregnenolone:NAD+ 3-oxidoreductase | NAD + Pregnenolone ⇌ H+ + NADH + Progesterone | cytosol | 1.1.1.145 | - | -
rxn01587_c0: Pregnenolone:NADP+ 3-oxidoreductase | NADP + Pregnenolone ⇌ H+ + NADPH + Progesterone | cytosol | 1.1.1.145 | - | -
rxn01809_c0: Testosterone delta5-delat4-isomerase | H+ + NADH + Testosterone ⇌ NAD + Androstenediol | cytosol | 1.1.1.145 | - | -
rxn01810_c0: Testosterone delta5-delat4-isomerase | H+ + NADPH + Testosterone ⇌ NADP + Androstenediol | cytosol | 1.1.1.145 | - | -
rxn02038_c0: Cortisol delta5-delat4-isomerase | H+ + NADH + Cortisol ⇌ NAD + 11beta,17alpha,21-Trihydroxypregnenolone | cytosol | 1.1.1.145 | - | -
rxn02040_c0: Cortisol delta5-delat4-isomerase | H+ + NADPH + Cortisol ⇌ NADP + 11beta,17alpha,21-Trihydroxypregnenolone | cytosol | 1.1.1.145 | - | -
rxn02272_c0: 3beta-Hydroxy-delta5-steroid:NAD+ 3-oxidoreductase | NAD + 3beta-Hydroxy-delta5-steroid ⇌ H+ + NADH + 3-Oxo-delta5-steroid | cytosol | 1.1.1.145 | - | -
rxn01914_c0: 3-Oxo-delta5-steroid delta5-delat4-isomerase | 3-Oxo-delta5-steroid ⇌ 3-Oxo-delta4-steroid | cytosol | 5.3.3.1 | - | -
rxn02385_c0: 17alpha-Hydroxypregnenolone:NAD+ 3-oxidoreductase | NAD + 17alpha-Hydroxypregnenolone ⇌ H+ + NADH + 17alpha-Hydroxyprogesterone | cytosol | 1.1.1.145 | - | -
rxn02386_c0: 17alpha-Hydroxypregnenolone:NADP+ 3-oxidoreductase | NADP + 17alpha-Hydroxypregnenolone ⇌ H+ + NADPH + 17alpha-Hydroxyprogesterone | cytosol | 1.1.1.145 | - | -
rxn02905_c0: 21-Hydroxypregnenolone:NAD+ 3-oxidoreductase | NAD + 21-Hydroxypregnenolone ⇌ H+ + NADH + DOC | cytosol | 1.1.1.145 | - | -
rxn02906_c0: 21-Hydroxypregnenolone:NADP+ 3-oxidoreductase | NADP + 21-Hydroxypregnenolone ⇌ H+ + NADPH + DOC | cytosol | 1.1.1.145 | - | -
rxn03198_c0: 16alpha-Hydroxyandrost-4-ene-3,17-dione delta5-delat4-isomerase | H+ + NADH + 4-Androsten-16alpha-ol-3,17-dione ⇌ NAD + 16alpha-Hydroxydehydroepiandrosterone | cytosol | 1.1.1.145 | - | -
rxn03199_c0: 16alpha-Hydroxyandrost-4-ene-3,17-dione delta5-delat4-isomerase | H+ + NADPH + 4-Androsten-16alpha-ol-3,17-dione ⇌ NADP + 16alpha-Hydroxydehydroepiandrosterone | cytosol | 1.1.1.145 | - | -
rxn03317_c0: 11-Deoxycortisol delta5-delat4-isomerase | H+ + NADH + Cortodoxone ⇌ NAD + 17alpha,21-Dihydroxypregnenolone | cytosol | 1.1.1.145 | - | -
rxn03319_c0: 11-Deoxycortisol delta5-delat4-isomerase | H+ + NADPH + Cortodoxone ⇌ NADP + 17alpha,21-Dihydroxypregnenolone | cytosol | 1.1.1.145 | - | -
rxn07271_c0: Delta5-3-ketosteroid isomerase | Campesterol ⇌ Campest-4-en-3beta-ol | cytosol | 5.3.3.1 | - | -
rxn08767_c0: 3-ketoacyl-CoA thiolase | CoA + 3-Oxostearoyl-CoA → H+ + Acetyl-CoA + Palmitoyl-CoA | cytosol | 2.3.1.9, 2.3.1.16 | - | -
rxn02639_c0: 3alpha,7alpha,12alpha-trihydroxy-5beta-cholanoyl-CoA:propanoyl-CoA C-acyltransferase | Propionyl-CoA + Choloyl-CoA ⇌ CoA + 3alpha,7alpha,12alpha-Trihydroxy-5beta-24-oxocholestanoyl-CoA | cytosol | 2.3.1.176, 2.3.1.154 | - | -
rxn03288_c0: acetyl-CoA C-acyltransferase, putative / 3-ketoacyl-CoA thiolase, putative | CoA + 3alpha,7alpha-Dihydroxy-5beta-24-oxocholestanoyl-CoA → Propionyl-CoA + Chenodeoxyglycocholoyl-CoA | cytosol | 2.3.1.9, 2.3.1.16 | - | -
rxn03636_c0: 4,8,12-Trimethyltridecanoyl-CoA:propanoyl-CoA C2-4,8,12-trimethyltridecanoyltransferase | Propionyl-CoA + 4,8,12-Trimethyltridecanoyl-CoA ⇌ CoA + 3-Oxopristanoyl-CoA | cytosol | 2.3.1.176, 2.3.1.154 | - | -
rxn14138_c0: Propanoyl-CoA:acetyl-CoA C-acyltransferase | Propionyl-CoA + Chenodeoxycholoyl-CoA ⇌ CoA + 3alpha,7alpha-Dihydroxy-5beta-24-oxocholestanoyl-CoA | cytosol | 2.3.1.176, 2.3.1.154 | - | -